One subsystem of KBase model GCF_000815025.1, a genome-scale metabolic model of Coxiella endosymbiont of Amblyomma americanum: 9 reactions and 6 genes.
The model file names no subsystems; reactions are grouped by the subsystem or pathway that their identifiers have in BiGG, VMH, KEGG or MetaCyc, so a group may be only a fragment of its pathway.

- H2O + O2 + L-Aspartate → NH3 + H2O2 + Oxaloacetate in the cytosol. L-Aspartic acid:oxygen oxidoreductase (deaminating) (EC 1.4.3.16, 1.4.3.2), encoded by Z664_RS01330.
- 2-Oxoglutarate + L-Aspartate ⇌ L-Glutamate + Oxaloacetate in the cytosol. L-Aspartate:2-oxoglutarate aminotransferase (EC 2.6.1.1), encoded by Z664_RS02950.
- L-Glutamine + D-fructose-6-phosphate ⇌ L-Glutamate + D-Glucosamine phosphate in the cytosol. L-glutamine:D-fructose-6-phosphate isomerase (deaminating) (EC 2.6.1.16), encoded by Z664_RS00215.
- H2O + NAD + L-Glutamate ⇌ NADH + NH3 + 2-Oxoglutarate + H+ in the cytosol. L-Glutamate:NAD+ oxidoreductase (deaminating) (EC 1.4.1.2, 1.4.1.3, 1.4.1.4), encoded by Z664_RS02715.
- NADP + 2 L-Glutamate ⇌ NADPH + 2-Oxoglutarate + L-Glutamine + H+ in the cytosol. L-Glutamate:NADP+ oxidoreductase (transaminating) (EC 1.4.1.13), encoded by Z664_RS02765.
- H2O + L-Glutamine → NH3 + L-Glutamate in the cytosol. L-Glutamine amidohydrolase (EC 3.5.1.2, 3.5.1.38, 6.3.5.4), encoded by Z664_RS02290.
- L-Glutamate + H+ → CO2 + GABA in the cytosol. L-glutamate 1-carboxy-lyase (4-aminobutanoate-forming) (EC 4.1.1.15), no gene assigned.
- H2O + ATP + L-Aspartate + L-Glutamine → PPi + AMP + L-Glutamate + 2 H+ + L-Asparagine in the cytosol. L-aspartate:L-glutamine amido-ligase (AMP-forming) (EC 6.3.5.4), no gene assigned.
- NADH + NH3 + Pyruvate + H+ → H2O + NAD + L-Alanine in the cytosol. L-Alanine:NAD+ oxidoreductase (deaminating) (EC 1.4.1.1), no gene assigned.

Subsystem: Alanine, aspartate and glutamate metabolism